Model Exported from COBRA Toolbox (emilpaulitz/PCM): MetaCyc:glyoxylate cycle
Organism: an organism or community that the file does not name
5 reactions and 2 genes.

1. (S)-malate:NAD+ oxidoreductase, EC 1.1.1.37
   Malate + NAD+ → NADH + Oxaloacetate + H+, proton  (chloroplast)
   Genes: ATws_4_3G42980

2. (S)-malate:NAD+ oxidoreductase (reversible), EC 1.1.1.37
   NADH + Oxaloacetate + H+, proton → Malate + NAD+  (chloroplast)
   Genes: ATws_4_3G42980

3. acetyl-CoA:oxaloacetate C-acetyltransferase (thioester-hydrolysing), EC 2.3.3.1, 2.3.3.3, 2.3.3.5, 2.3.3.16
   H2O, water + [FA0705] CoA 2:0 [Acetyl coenzyme A] + Oxaloacetate → H+, proton + Citrate + CoA  (chloroplast)

4. citrate hydro-lyase (cis-aconitate-forming), EC 4.2.1.3
   Citrate → H2O, water + cis-Aconitate  (chloroplast)
   Genes: ATws_4_2G13810

5. citrate hydro-lyase (cis-aconitate-forming) (reversible), EC 4.2.1.3
   H2O, water + cis-Aconitate → Citrate  (chloroplast)
   Genes: ATws_4_2G13810

Genes: ATws_4_3G42980, ATws_4_2G13810